One subsystem of Path2Models BMID000000140727, a genome-scale metabolic model of Aminobacterium colombiense (strain DSM 12261 / ALA-1): 14 reactions and 23 genes.
The model assigns no subsystems; reactions are grouped by the KEGG pathway of their KEGG reaction, so a group may be only a fragment of its pathway. Arrows are two-way because the pipeline did not curate directions.

1. UDP-N-acetylmuramoyl-L-alanyl-D-glutamyl-meso-2,6-diaminoheptanedioate:D-alanyl-D-alanine ligase(ADP-forming), EC 6.3.2.10, 6.3.2.15
   H(+) + UDP-N-acetylmuramoyl-L-alanyl-D-glutamyl-6-carboxy-L-lysyl-D-alanyl-D-alanine + ADP + phosphate ⇌ UDP-N-acetylmuramoyl-L-alanyl-D-gamma-glutamyl-meso-2,6-diaminoheptanedioate(4-) + ATP + D-alanyl-D-alanine  (intracellular)
   Genes: AMICO_RS04155 or MetaCyc_GHQ0_851_MONOMER

2. D-alanine:D-alanine ligase (ADP-forming), EC 6.3.2.4
   H(+) + D-alanyl-D-alanine + ADP + phosphate ⇌ 2 D-alanine zwitterion + ATP  (intracellular)
   Genes: AMICO_RS00905 or AMICO_RS00910 or AMICO_RS07490 or MetaCyc_GHQ0_187_MONOMER or MetaCyc_GHQ0_188_MONOMER or MetaCyc_GHQ0_1524_MONOMER

3. UDP-N-acetylmuramoyl-L-alanyl-D-glutamyl-L-lysine:alanyl-D-alanine ligase (ADP-forming), EC 6.3.2.10
   H(+) + ADP + UDP-N-acetyl-alpha-D-muramoyl-L-alanyl-gamma-D-glutamyl-L-lysyl-D-alanyl-D-alanine + phosphate ⇌ ATP + D-alanyl-D-alanine + UDP-N-acetylmuramoyl-L-alanyl-D-gamma-glutamyl-L-lysine(3-)  (intracellular)
   Genes: AMICO_RS04155

4. UDP-N-acetylmuramoyl-L-alanyl-D-glutamate:(L)-meso-2,6-diaminoheptanedioate gamma-ligase (ADP-forming), EC 6.3.2.13
   H(+) + UDP-N-acetylmuramoyl-L-alanyl-D-gamma-glutamyl-meso-2,6-diaminoheptanedioate(4-) + ADP + phosphate ⇌ ATP + meso-2,6-diaminopimelic acid dizwitterion + UDP-N-acetylmuramoyl-L-alanyl-D-glutamate(4-)  (intracellular)
   Genes: AMICO_RS04150 or MetaCyc_GHQ0_850_MONOMER

5. UDP-N-acetylmuramoyl-L-alanine:D-glutamate ligase(ADP-forming), EC 6.3.2.9
   H(+) + ADP + phosphate + UDP-N-acetylmuramoyl-L-alanyl-D-glutamate(4-) ⇌ UDP-N-acetylmuramoyl-L-alaninate(3-) + ATP + D-glutamate  (intracellular)
   Genes: murD or MetaCyc_GHQ0_853_MONOMER

6. UDP-N-acetylmuramate:L-alanine ligase (ADP-forming), EC 6.3.2.8
   H(+) + UDP-N-acetylmuramoyl-L-alaninate(3-) + ADP + phosphate ⇌ ATP + L-alanine zwitterion + UDP-N-acetyl-alpha-D-muramate  (intracellular)
   Genes: murC or MetaCyc_GHQ0_856_MONOMER

7. UDP-N-acetylmuramate:NADP+ oxidoreductase, EC 1.1.1.158
   H(+) + NADH(2-) + UDP-N-acetyl-3-O-(1-carboxylatovinyl)-alpha-D-glucosamine ⇌ UDP-N-acetyl-alpha-D-muramate + NAD(+)  (intracellular)
   Genes: murB

8. UDP-N-acetylmuramate:NADP+ oxidoreductase, EC 1.1.1.158
   H(+) + UDP-N-acetyl-3-O-(1-carboxylatovinyl)-alpha-D-glucosamine + NADPH ⇌ NADP(+) + UDP-N-acetyl-alpha-D-muramate  (intracellular)
   Genes: murB or MetaCyc_GHQ0_857_MONOMER

9. undecaprenyl-diphosphate phosphohydrolase, EC 3.6.1.27
   H2O + Undecaprenyl diphosphate ⇌ H(+) + ditrans,octacis-undecaprenyl phosphate + phosphate  (intracellular)
   Genes: AMICO_RS07475

10. UDPMurAc(oyl-L-Ala-D-gamma-Glu-L-Lys-D-Ala-D-Ala):undecaprenyl-phosphate phospho-N-acetylmuramoyl-pentapeptide-transferase, EC 2.7.8.13
   undecaprenyldiphosphonato-N-acetylmuramoyl-L-alanyl-D-gamma-glutamyl-L-lysyl-D-alanyl-D-alanine + UMP(2-) ⇌ UDP-N-acetyl-alpha-D-muramoyl-L-alanyl-gamma-D-glutamyl-L-lysyl-D-alanyl-D-alanine + ditrans,octacis-undecaprenyl phosphate  (intracellular)
   Genes: mraY

11. UDP-N-acetylmuramoyl-L-alanyl-gamma-D-glutamyl-meso-2,6-diaminopimeloyl-D-alanyl-D-alanine:undecaprenyl-phosphate phospho-N-acetylmuramoyl-pentapeptide-transferase, EC 2.7.8.13
   UDP-N-acetylmuramoyl-L-alanyl-D-glutamyl-6-carboxy-L-lysyl-D-alanyl-D-alanine + ditrans,octacis-undecaprenyl phosphate ⇌ N-acetylmuramoyl-L-alanyl-D-glutamyl-meso-2,6-diaminopimelyl-D-alanyl-D-alanine-diphosphoundecaprenol + UMP(2-)  (intracellular)
   Genes: mraY or MetaCyc_GHQ0_852_MONOMER

12. UDP-N-acetyl-D-glucosamine:undecaprenyl-diphospho-N-acetylmuramoyl-L-alanyl-gamma-D-glutamyl-meso-2,6-diaminopimeloyl-D-alanyl-D-alanine 4-beta-N-acetylglucosaminlytransferase, EC 2.4.1.227
   H(+) + N-acetylmuramoyl-L-alanyl-D-glutamyl-meso-2,6-diaminopimelyl-D-alanyl-D-alanine-diphosphoundecaprenyl-N-acetylglucosamine + UDP ⇌ N-acetylmuramoyl-L-alanyl-D-glutamyl-meso-2,6-diaminopimelyl-D-alanyl-D-alanine-diphosphoundecaprenol + UDP-N-acetyl-alpha-D-glucosamine(2-)  (intracellular)
   Genes: AMICO_RS04175 or MetaCyc_GHQ0_855_MONOMER

13. Phosphoenolpyruvate:UDP-N-acetyl-D-glucosamine 1-carboxyvinyl-transferase, EC 2.5.1.7
   UDP-N-acetyl-alpha-D-glucosamine(2-) + phosphoenolpyruvate ⇌ UDP-N-acetyl-3-O-(1-carboxylatovinyl)-alpha-D-glucosamine + phosphate  (intracellular)
   Genes: murA or MetaCyc_GHQ0_915_MONOMER

14. UDP-N-acetyl-D-glucosamine:N-acetyl-alpha-D-muramyl(oyl-L-Ala-gamma-D-Glu-L-Lys-D-Ala-D-Ala)-diphosphoundecaprenol 4-beta-N-acetylglucosaminlytransferase, EC 2.4.1.227
   H(+) + undecaprenyldiphosphonato-N-acetyl-(N-acetylglucosaminyl)muramoyl-L-alanyl-gamma-D-glutamyl-L-lysyl-D-alanyl-D-alanine + UDP ⇌ undecaprenyldiphosphonato-N-acetylmuramoyl-L-alanyl-D-gamma-glutamyl-L-lysyl-D-alanyl-D-alanine + UDP-N-acetyl-alpha-D-glucosamine(2-)  (intracellular)
   Genes: AMICO_RS04175 or MetaCyc_GHQ0_855_MONOMER

Subsystem: Peptidoglycan biosynthesis